Benzoate degradation in Acetobacter pasteurianus (strain NBRC 3283 / LMG 1513 / CCTM 1153)
Subsystem of Path2Models BMID000000141044, a genome-scale metabolic model of Acetobacter pasteurianus (strain NBRC 3283 / LMG 1513 / CCTM 1153). It holds 6 reactions and 20 genes.
The model assigns no subsystems; reactions are grouped by the KEGG pathway of their KEGG reaction, so a group may be only a fragment of its pathway. Arrows are two-way because the pipeline did not curate directions.

1. 3-carboxy-2,5-dihydro-5-oxofuran-2-acetate lyase (decyclizing), EC 5.5.1.5
   3-carboxy-cis,cis-muconate(3-) ⇌ 2-(carboxylatomethyl)-5-oxo-2,5-dihydrofuran-2-ide-3-carboxylate  (intracellular)
   Genes: MetaCyc_GI0T_1127_MONOMER

2. 3-oxoadipate:NADP+ oxidoreductase, EC 1.3.1.32
   H(+) + maleylacetate + NADPH ⇌ NADP(+) + 3-oxoadipate  (intracellular)
   Genes: MetaCyc_GI0T_2899_MONOMER

3. 4-Hydroxybenzoyl-CoA hydrolase, EC 3.1.2.23
   H2O + 4-hydroxybenzoyl-CoA(4-) ⇌ H(+) + CoA + 4-hydroxybenzoate  (intracellular)
   Genes: MetaCyc_GI0T_2629_MONOMER

4. acetaldehyde:NAD+ oxidoreductase (CoA-acetylating), EC 1.2.1.10
   H(+) + NADH(2-) + acetyl-CoA(4-) ⇌ CoA + acetaldehyde + NAD(+)  (intracellular)
   Genes: MetaCyc_GI0T_2899_MONOMER or MetaCyc_GI0T_2744_MONOMER or MetaCyc_GI0T_24_MONOMER or MetaCyc_GI0T_464_MONOMER or MetaCyc_GI0T_466_MONOMER or MetaCyc_GI0T_467_MONOMER or MetaCyc_GI0T_581_MONOMER or MetaCyc_GI0T_815_MONOMER or MetaCyc_GI0T_1028_MONOMER or MetaCyc_GI0T_1029_MONOMER or MetaCyc_GI0T_1030_MONOMER or MetaCyc_GI0T_1317_MONOMER or MetaCyc_GI0T_1394_MONOMER or MetaCyc_GI0T_2045_MONOMER or MetaCyc_GI0T_2056_MONOMER or MetaCyc_GI0T_2213_MONOMER or MetaCyc_GI0T_2244_MONOMER or MetaCyc_GI0T_2381_MONOMER

5. 2-Hydroxymuconate semialdehyde:NAD+ 6-oxidoreductase, EC 1.2.1.-, 1.2.1.32, 1.2.1.85
   2-Hydroxymuconate semialdehyde + H2O + NAD(+) ⇌ H(+) + NADH(2-) + (3E)-2-oxohex-3-enedioate  (intracellular)
   Genes: MetaCyc_GI0T_2899_MONOMER

6. 4-Oxalocrotonate carboxy-lyase, EC 4.1.1.77
   H(+) + (3E)-2-oxohex-3-enedioate ⇌ CO(2) + 2-Hydroxy-2,4-pentadienoate  (intracellular)

Genes: MetaCyc_GI0T_1127_MONOMER, MetaCyc_GI0T_2899_MONOMER, MetaCyc_GI0T_2744_MONOMER, MetaCyc_GI0T_24_MONOMER, MetaCyc_GI0T_464_MONOMER, MetaCyc_GI0T_466_MONOMER, MetaCyc_GI0T_467_MONOMER, MetaCyc_GI0T_581_MONOMER, MetaCyc_GI0T_815_MONOMER, MetaCyc_GI0T_1028_MONOMER, MetaCyc_GI0T_1029_MONOMER, MetaCyc_GI0T_1030_MONOMER, MetaCyc_GI0T_1317_MONOMER, MetaCyc_GI0T_1394_MONOMER, MetaCyc_GI0T_2045_MONOMER, MetaCyc_GI0T_2056_MONOMER, MetaCyc_GI0T_2213_MONOMER, MetaCyc_GI0T_2244_MONOMER, MetaCyc_GI0T_2381_MONOMER, MetaCyc_GI0T_2629_MONOMER